Exchange and demand reactions in Alistipes putredinis (metagenomic species pangenome msp_0090)
Subsystem of Gut microbiome atlas model msp_0090, a genome-scale metabolic model of Alistipes putredinis (metagenomic species pangenome msp_0090). It holds 134 reactions.

Boundary reactions, boundary, both ways: Cl-; Cu2+; Mg; Ca2+; H2O; H2; Fe2+; fe3; L-Alanine; L-Asparagine; L-Aspartate; L-Cysteine; L-Glutamate; L-Glutamine; L-Histidine; L-Isoleucine; L-Leucine; L-Lysine; L-Methionine; L-Phenylalanine; L-Threonine; L-Tryptophan; L-Tyrosine; L-Valine; Glycine; L-Proline; Mn2+; Co2+; Folate; H+; Zn2+; L-Serine.

Boundary reactions, boundary, enters the system: Sulfate; Phosphate; Adenosine; AMP; Deoxyadenosine; Deoxycytidine; D-Ribose; Heme; HYXN; Inosine; LACT; Niacin; Pyridoxal; Riboflavin; Thyminose; Uracil; Uridine; PAN; D-Mannose; Starch.

Boundary reactions, boundary, closed by default: NH3; Nitrite; O2; D-Glucose; Amylotriose; BIOT; Cytidine; Cytosine; D-Alanine; Deoxyguanosine; Deoxyinosine; Deoxyuridine; D-Serine; Glycerol; GSH; Guanine; Homocysteine; L-Arabinose; L-Arginine; L-Inositol; Maltose; Ornithine; PPi; XAN; 5'-Deoxyadenosine; Calomide; Carnosine; Cbl; Citrate; Cys-Gly; Glycolaldehyde; Maltohexaose; Methanol; N-Acetyl-D-glucosamine; Putrescine; Spermidine; Taurine; Thiamin; TRHL; Oxidized glutathione; Adenine; Nicotinamide; 4-Hydroxybenzoate; D-Glutamate; Nitrate; Siroheme; Selenate; Menaquinone 7; 2-Demethylmenaquinone 8; Menaquinone 8; Ubiquinone-8; ABEE; Neu5Ac; Nicotinamide ribonucleotide; 1,2-Diacyl-sn-glycerol dioctadecanoyl; D-Fructose; Oxalate; beta D-Galactose; L-Fucose; Arabinan; Amylose; H2O2; NO; Sulfite; N2.

Boundary reactions, boundary, leaves the system: Biomass; Butyrate; D-Lactate; Ethanol; Formate; Propionate; CO2; Acetate; Succinate; H2S; Acetaldehyde; Choline; Acetoacetate; Formaldehyde; Fumarate; indol; Isovaleric acid.